Pentose phosphate pathway in Mus musculus
Subsystem of iMM_madrid (HelikarLab/COMO), a genome-scale metabolic model of Mus musculus. It holds 41 reactions and 23 genes.

1. Arabinose reductase (ARABR), EC 1.1.1.2, 1.1.1.21
   Proton + Nicotinamide Adenine Dinucleotide Phosphate - Reduced + L-Arabinose => Nicotinamide Adenine Dinucleotide Phosphate + L-Arabinitol  (cytosol)
   Genes: Akr1a1 or Akr7a5 or Akr1b1

2. L-arabinitol 4-dehydrogenase (ABTD), EC 1.1.1.12
   Nicotinamide Adenine Dinucleotide + L-Arabinitol <=> Proton + Nicotinamide Adenine Dinucleotide - Reduced + L-Xylulose  (cytosol)

3. Dehydro-L-gulonate decarboxylase (DGULND), EC 4.1.1.34
   Proton + 3-Dehydro-L-Gulonate <=> Carbon Dioxide + L-Xylulose  (cytosol)

4. Xylulose reductase (XYLUR), EC 1.1.1.10
   Proton + Nicotinamide Adenine Dinucleotide Phosphate - Reduced + L-Xylulose <=> Nicotinamide Adenine Dinucleotide Phosphate + Xylitol  (cytosol)
   Genes: Dcxr

5. Xylitol dehydrogenase  D xyulose forming (XYLTD_D), EC 1.1.1.14, 1.1.1.9
   Nicotinamide Adenine Dinucleotide + Xylitol <=> Proton + Nicotinamide Adenine Dinucleotide - Reduced + D-Xylulose  (cytosol)

6. Xylulokinase (XYLK), EC 2.7.1.17
   Adenosine Triphosphate + D-Xylulose => Adenosine Diphosphate + Proton + D-Xylulose 5-Phosphate  (cytosol)
   Genes: Xylb

7. Ribulose 5-Phosphate 3-Epimerase (RPEc)
   2 D-Ribulose 5-Phosphate <=> 2 D-Xylulose 5-Phosphate  (cytosol)
   Genes: Rpe

8. Ribulose 5-phosphate 3-epimerase (RPE), EC 5.1.3.1
   D-Ribulose 5-Phosphate <=> D-Xylulose 5-Phosphate  (cytosol)
   Genes: Rpe

9. Transketolase (TKT1), EC 2.2.1.1
   D-Xylulose 5-Phosphate + Alpha-D-Ribose 5-Phosphate <=> Glyceraldehyde 3-Phosphate + Sedoheptulose 7-Phosphate  (cytosol)
   Genes: Tkt or Tktl2 or Tktl1

10. Transaldolase (TALA), EC 2.2.1.2
   Glyceraldehyde 3-Phosphate + Sedoheptulose 7-Phosphate <=> D-Fructose 6-Phosphate + D-Erythrose 4-Phosphate  (cytosol)
   Genes: Taldo1

11. Transketolase (TKT2), EC 2.2.1.1
   D-Xylulose 5-Phosphate + D-Erythrose 4-Phosphate <=> Glyceraldehyde 3-Phosphate + D-Fructose 6-Phosphate  (cytosol)
   Genes: Tkt or Tktl2 or Tktl1

12. Xylitol:NAD oxidoreductase Pentose and glucuronate interconversions EC:1.1.1.15 (r0784), EC 1.1.1.10, 1.1.1.14
   Nicotinamide Adenine Dinucleotide + Xylitol <=> Proton + Nicotinamide Adenine Dinucleotide - Reduced + L-Xylulose  (cytosol)

13. L-Arabinitol 4-Dehydrogenase (ABTD1)
   Nicotinamide Adenine Dinucleotide + D-Arabitol <=> Proton + Nicotinamide Adenine Dinucleotide - Reduced + L-Xylulose  (cytosol)

14. Xylose reductase (XYLR), EC 1.1.1.21, 1.1.1.307
   Proton + Nicotinamide Adenine Dinucleotide Phosphate - Reduced + Aldehydo-D-Xylose <=> Nicotinamide Adenine Dinucleotide Phosphate + Xylitol  (cytosol)
   Genes: Akr1b1 or Akr1b8

15. Glucose-6-phosphate dehydrogenase, endoplasmic reticulum (G6PDH1er), EC 1.1.1.363, 1.1.1.388
   Nicotinamide Adenine Dinucleotide + D-Glucose 6-Phosphate <=> Proton + Nicotinamide Adenine Dinucleotide - Reduced + 6-Phospho-D-Glucono-1,5-Lactone  (endoplasmic reticulum)
   Genes: H6pd

16. Glucose 6 phosphate dehydrogenase  endoplasmic reticulum (G6PDH2er), EC 1.1.1.363, 1.1.1.49
   Nicotinamide Adenine Dinucleotide Phosphate + D-Glucose 6-Phosphate <=> Proton + Nicotinamide Adenine Dinucleotide Phosphate - Reduced + 6-Phospho-D-Glucono-1,5-Lactone  (endoplasmic reticulum)
   Genes: H6pd or G6pdx

17. 6-phosphogluconolactonase, endoplasmic reticulum (PGLer), EC 3.1.1.31
   Water + 6-Phospho-D-Glucono-1,5-Lactone => Proton + 6-Phospho-D-Gluconate  (endoplasmic reticulum)
   Genes: H6pd

18. Phosphogluconate dehydrogenase, endoplasmic reticulum (GNDer), EC 1.1.1.351, 1.1.1.44
   Nicotinamide Adenine Dinucleotide Phosphate + 6-Phospho-D-Gluconate => Nicotinamide Adenine Dinucleotide Phosphate - Reduced + Carbon Dioxide + D-Ribulose 5-Phosphate  (endoplasmic reticulum)
   Genes: Pgd

19. D-Ribose-5-phosphate ketol-isomerase Pentose phosphate pathway EC:5.3.1.6 (r0249)
   Alpha-D-Ribose 5-Phosphate <=> D-Ribulose 5-Phosphate  (endoplasmic reticulum)
   Genes: Rpia

20. L-gulonate 3-dehydrogenase (GULN3D), EC 1.1.1.45
   Nicotinamide Adenine Dinucleotide + L-Gulonate <=> Proton + Nicotinamide Adenine Dinucleotide - Reduced + 3-Dehydro-L-Gulonate  (cytosol)

21. Gulonate dehydrogenase, endoplasmic reticulum (GULNDer), EC 1.1.1.19, 1.1.1.2
   Proton + Nicotinamide Adenine Dinucleotide Phosphate - Reduced + D-Glucuronate <=> Nicotinamide Adenine Dinucleotide Phosphate + L-Gulonate  (endoplasmic reticulum)

22. D-ribulokinase (D-ribulose) (RBK_Dr), EC 2.7.1.16, 2.7.1.47
   Adenosine Triphosphate + D-Ribulose => Adenosine Diphosphate + Proton + D-Ribulose 5-Phosphate  (cytosol)
   Genes: Rbks

23. Ribose-5-phosphate isomerase (RPI), EC 5.3.1.6
   Alpha-D-Ribose 5-Phosphate <=> D-Ribulose 5-Phosphate  (cytosol)
   Genes: Rpia

24. UDPglucuronate uridine-monophosphohydrolase (UDPG1P)
   Water + Uridine-5'-Diphosphate-Glucuronate => 2 Proton + D-Glucuronate 1-Phosphate + Uridine-5'-Monophosphate  (cytosol)

25. Glucuronate 1-phosphate phosphatase (GUR1PP)
   Water + D-Glucuronate 1-Phosphate => Orthophosphate + D-Glucuronate  (cytosol)

26. UDP-glucuronate glucuronohydrolase (UDPGNP), EC 2.4.1.17
   Water + Uridine-5'-Diphosphate-Glucuronate => Proton + Uridine Diphosphate + D-Glucuronate  (cytosol)

27. Ribitol:NAD+ 2-oxidoreductase Pentose and glucuronate interconversions EC:1.1.1.56 (r0796), EC 1.1.1.21
   Proton + Nicotinamide Adenine Dinucleotide - Reduced + D-Ribose <=> Nicotinamide Adenine Dinucleotide + D-Ribitol  (cytosol)

28. Gluconokinase (GNK), EC 2.7.1.12
   Adenosine Triphosphate + D-Gluconate <=> Adenosine Diphosphate + Proton + 6-Phospho-D-Gluconate  (cytosol)

29. Phosphogluconate Dehydrogenase (GNDc)
   3 Nicotinamide Adenine Dinucleotide Phosphate + 3 6-Phospho-D-Gluconate => 3 Nicotinamide Adenine Dinucleotide Phosphate - Reduced + 3 Carbon Dioxide + 3 D-Ribulose 5-Phosphate  (cytosol)
   Genes: Pgd

30. Phosphogluconate dehydrogenase (GND), EC 1.1.1.351, 1.1.1.44
   Nicotinamide Adenine Dinucleotide Phosphate + 6-Phospho-D-Gluconate => Nicotinamide Adenine Dinucleotide Phosphate - Reduced + Carbon Dioxide + D-Ribulose 5-Phosphate  (cytosol)
   Genes: Pgd

31. Glucose 6-Phosphate Dehydrogenase (G6PDH2c)
   3 Nicotinamide Adenine Dinucleotide Phosphate + 3 D-Glucose 6-Phosphate => 3 Proton + 3 Nicotinamide Adenine Dinucleotide Phosphate - Reduced + 3 6-Phospho-D-Glucono-1,5-Lactone  (cytosol)
   Genes: G6pdx

32. 6-Phosphogluconolactonase (PGLc)
   3 Water + 3 6-Phospho-D-Glucono-1,5-Lactone => 3 Proton + 3 6-Phospho-D-Gluconate  (cytosol)
   Genes: Pgls

33. Glucose 6-phosphate dehydrogenase (G6PDH2r), EC 1.1.1.363, 1.1.1.49
   Nicotinamide Adenine Dinucleotide Phosphate + D-Glucose 6-Phosphate <=> Proton + Nicotinamide Adenine Dinucleotide Phosphate - Reduced + 6-Phospho-D-Glucono-1,5-Lactone  (cytosol)
   Genes: G6pdx

34. 6-phosphogluconolactonase (PGL), EC 3.1.1.31
   Water + 6-Phospho-D-Glucono-1,5-Lactone => Proton + 6-Phospho-D-Gluconate  (cytosol)
   Genes: Pgls

35. Hydrolysis of glycylphenylalanine (GLYPHEHYc), EC 3.4.11.2
   Water + Glycyl-Phenylalanine <=> Glycine + L-Phenylalanine  (cytosol)

36. Phosphopentomutase (PPM), EC 5.4.2.2, 5.4.2.7
   Alpha-D-Ribose 1-Phosphate <=> Alpha-D-Ribose 5-Phosphate  (cytosol)
   Genes: Pgm1 or Pgm2

37. Phosphoribosylpyrophosphate synthetase (PRPPS), EC 2.7.6.1
   Adenosine Triphosphate + Alpha-D-Ribose 5-Phosphate => Proton + Adenosine Monophosphate + 5-Phospho-Alpha-D-Ribose 1-Diphosphate  (cytosol)
   Genes: Prps1l1 or Prps1 or Prps2

38. Phosphopentomutase 2 (deoxyribose) (PPM2), EC 5.4.2.7
   2-Deoxy-D-Ribose 1-Phosphate <=> 2-Deoxy-D-Ribose 5-Phosphate  (cytosol)
   Genes: Pgm2

39. Deoxyribose-phosphate aldolase (DRPA), EC 4.1.2.4
   2-Deoxy-D-Ribose 5-Phosphate => Acetaldehyde + Glyceraldehyde 3-Phosphate  (cytosol)
   Genes: Dera

40. Ribokinase (RBK), EC 2.7.1.15
   Adenosine Triphosphate + D-Ribose => Adenosine Diphosphate + Proton + Alpha-D-Ribose 5-Phosphate  (cytosol)
   Genes: Rbks

41. Deoxyribokinase (DRBK), EC 2.7.1.15
   Adenosine Triphosphate + 2-Deoxy-D-Ribose => Adenosine Diphosphate + Proton + 2-Deoxy-D-Ribose 5-Phosphate  (cytosol)
   Genes: Rbks